One subsystem of 2702.488 (emmamglass/bacterialvaginosis_interactions), a genome-scale metabolic model of Gardnerella vaginalis: 8 reactions and 6 genes.
The model file names no subsystems; reactions are grouped by the subsystem or pathway that their identifiers have in BiGG, VMH, KEGG or MetaCyc, so a group may be only a fragment of its pathway.
The model names genes by KEGG entries, such as gvh:HMPREF9231_1087. These are probably homologs, not this organism's own genes.

- UDP-N-acetylmuramoyl-L-alanyl-D-glutamyl-L-lysine + ATP + Ala-Ala <-> UDP-N-acetylmuramoyl-L-alanyl-D-glutamyl-L-lysyl-D-alanyl-D-alanine + ADP + Phosphate + H+ in the cytosol. Udp-N-Acetylmuramoyl-L-Alanyl-D-Glutamyl-L-Lysine:Alanyl-D-Alanine Ligase (Adp-Forming) (EC 6.3.2.10), encoded by gvh:HMPREF9231_1087 or slac:SKTS_14590.
- Bactoprenyl diphosphate + H2O -> Phosphate + 2 H+ + Undecaprenylphosphate in the cytosol. Undecaprenyl-diphosphate phosphohydrolase (EC 3.6.1.27), encoded by lje:BUE77_02575.
- Undecaprenylphosphate + UDPMurAc(oyl-L-Ala-D-gamma-Glu-L-Lys-D-Ala-D-Ala) <-> MurAc(oyl-L-Ala-D-gamma-Glu-L-Lys-D-Ala-D-Ala)-diphospho- undecaprenol + UMP in the cytosol. Udpmurac(Oyl-L-Ala-D-Gamma-Glu-L-Lys-D-Ala-D-Ala):Undecaprenyl-Phosphate Phospho-N-Acetylmuramoyl-Pentapeptide-Transferase (EC 2.7.8.13), encoded by gvh:HMPREF9231_1086.
- Undecaprenylphosphate + UDP-N-acetylmuramoyl-L-alanyl-D-glutamyl-6-carboxy-L-lysyl-D-alanyl- D-alanine <-> UMP + Undecaprenyl-diphospho-N-acetylmuramoyl-L-alanyl-D-glutamyl-meso-2-6-diaminopimeloyl-D-alanyl-D-alanine in the cytosol. Udp-N-Acetylmuramoyl-L-Alanyl-Gamma-D-Glutamyl-Meso-2,6-Diaminopimeloyl-D-Alanyl-D-Alanine:Undecaprenyl-Phosphate Phospho-N-Acetylmuramoyl-Pentapeptide-Transferase (EC 2.7.8.13), encoded by gvh:HMPREF9231_1086.
- Undecaprenyl-diphospho-N-acetylmuramoyl-L-alanyl-D-glutamyl-meso-2-6-diaminopimeloyl-D-alanyl-D-alanine + UDP-N-acetylglucosamine <-> Undecaprenyl-diphospho-N-acetylmuramoyl--N-acetylglucosamine-L-ala-D-glu-meso-2-6-diaminopimeloyl-D-ala-D-ala + UDP in the cytosol. Udp-N-Acetyl-D-Glucosamine:Undecaprenyl-Diphospho-N-Acetylmuramoyl-L-Alanyl-Gamma-D-Glutamyl-Meso-2,6-Diaminopimeloyl-D-Alanyl-D-Alanine 4-Beta-N-Acetylglucosaminlytransferase (EC 2.4.1.227), encoded by gvh:HMPREF9231_1083 or lxy:O159_16300.
- MurAc(oyl-L-Ala-D-gamma-Glu-L-Lys-D-Ala-D-Ala)-diphospho- undecaprenol + UDP-N-acetylglucosamine <-> Undecaprenyl-diphospho-N-acetylmuramoyl-(N-acetylglucosamine)-L-alanyl-gamma-D-glutamyl-L-lysyl-D-alanyl-D-alanine + UDP in the cytosol. Udp-N-Acetyl-D-Glucosamine:N-Acetyl-Alpha-D-Muramyl(Oyl-L-Ala-Gamma-D-Glu-L-Lys-D-Ala-D-Ala)-Diphosphoundecaprenol 4-Beta-N-Acetylglucosaminlytransferase (EC 2.4.1.227), encoded by gvh:HMPREF9231_1083 or lxy:O159_16300.
- ATP + L-Lysine + UDP-N-acetylmuramoyl-L-alanyl-D-glutamate -> UDP-N-acetylmuramoyl-L-alanyl-gamma-D-glutamyl-L-lysine + ADP + Phosphate + H+ in the cytosol. UDP-N-acetylmuramoyl-L-alanyl-D-glutamate:L-lysine ligase (EC 6.3.2.7), no gene assigned.
- ATP + Ala-Ala + UDP-N-acetylmuramoyl-L-alanyl-gamma-D-glutamyl-L-lysine -> UDPMurAc(oyl-L-Ala-D-gamma-Glu-L-Lys-D-Ala-D-Ala) + ADP + Phosphate + H+ in the cytosol. UDP-N-acetylmuramoyl-L-alanyl-D-glutamyl-L-lysine:alanyl-D-alanine (EC 6.3.2.10), no gene assigned.

Genes: gvh:HMPREF9231_1087, slac:SKTS_14590, gvh:HMPREF9231_1083, lxy:O159_16300, gvh:HMPREF9231_1086, lje:BUE77_02575

Subsystem: Peptidoglycan biosynthesis